One subsystem of BIFADO (epalanques/MSBHH), a genome-scale metabolic model of an organism or community that the file does not name: 16 reactions and 16 genes.

1. L-allo-threonine dehydrogenase, EC 4.1.2.5
   NADP+_C21H28N7O17P3 + L-Allo-threonine_C4H9NO3 <=> H+ + NADPH_C21H30N7O17P3 + L-2-Amino-3-oxobutanoate_C4H7NO3  (cytosol)
   Genes: BIFADO_00837

2. homoserine dehydrogenase (NADPH), EC 1.1.1.3
   NADP+_C21H28N7O17P3 + L-Homoserine_C4H9NO3 <=> H+ + NADPH_C21H30N7O17P3 + L-Aspartate 4-semialdehyde_C4H7NO3  (cytosol)
   Genes: BIFADO_01585

3. aspartate-semialdehyde dehydrogenase, EC 1.2.1.11
   Phosphate_H3O4P + NADP+_C21H28N7O17P3 + L-Aspartate 4-semialdehyde_C4H7NO3 <=> H+ + NADPH_C21H30N7O17P3 + 4-Phospho-L-aspartate_C4H8NO7P  (cytosol)
   Genes: BIFADO_00343

4. aspartate kinase, EC 2.7.2.4
   ATP_C10H16N5O13P3 + L-Aspartate_C4H7NO4 <=> ADP_C10H15N5O10P2 + 4-Phospho-L-aspartate_C4H8NO7P  (cytosol)
   Genes: BIFADO_00341 and BIFADO_00342

5. L-allo-Threonine Aldolase, EC 4.1.2.5
   L-Allo-threonine_C4H9NO3 => Acetaldehyde_C2H4O + Glycine_C2H5NO2  (cytosol)
   Genes: BIFADO_00837

6. glycine hydroxymethyltransferase, reversible, EC 2.1.2.1
   L-Serine_C3H7NO3 + 5,6,7,8-Tetrahydrofolate_C19H23N7O6 <=> H2O_H2O + 5,10-Methylenetetrahydrofolate_C20H23N7O6 + Glycine_C2H5NO2  (cytosol)
   Genes: BIFADO_01902

7. Glycine Cleavage System, EC 1.4.4.2, 1.8.1.4, 2.1.2.10
   NAD+_C21H27N7O14P2 + Glycine_C2H5NO2 + Tetrahydrofolate_C19H23N7O6 => Ammonium_H3N + CO2_CO2 + NADH_C21H29N7O14P2 + 5,10-Methylenetetrahydrofolate_C20H23N7O6  (cytosol)
   Genes: BIFADO_01831

8. phosphoserine phosphatase (L-serine), EC 3.1.3.3
   H2O_H2O + O-Phospho-L-Serine_C3H8NO6P => Phosphate_H3O4P + L-Serine_C3H7NO3  (cytosol)
   Genes: BIFADO_00858

9. L-serine deaminase, EC 4.3.1.17
   L-Serine_C3H7NO3 => Ammonium_H3N + Pyruvate_C3H4O3  (cytosol)
   Genes: BIFADO_01372 Closed in the default model.

10. Tryptophan synthase, EC 4.2.1.20
   L-Serine_C3H7NO3 + 1-(indol-3-yl)glycerol 3-phosphate_C11H14NO6P => Glyceraldehyde 3-phosphate_C3H7O6P + L-Tryptophan_C11H12N2O2  (cytosol)
   Genes: BIFADO_01209 and BIFADO_01210

11. threonine synthase, EC 4.2.3.1
   H2O_H2O + O-Phospho-L-homoserine_C4H10NO6P => Phosphate_H3O4P + L-Threonine_C4H9NO3  (cytosol)
   Genes: BIFADO_01904

12. Threonine aldolase, EC 4.1.2.5
   L-Threonine_C4H9NO3 => Acetaldehyde_C2H4O + Glycine_C2H5NO2  (cytosol)
   Genes: BIFADO_00837

13. homoserine kinase, EC 2.7.1.39
   ATP_C10H16N5O13P3 + L-Homoserine_C4H9NO3 => ADP_C10H15N5O10P2 + H+ + O-Phospho-L-homoserine_C4H10NO6P  (cytosol)
   Genes: BIFADO_01584

14. Dihydrolipoyl dehydrogenase, mitochondrial, EC 1.8.1.4
   NAD+_C21H27N7O14P2 + Dihydrolipoamide_C8H17NOS2 => NADH_C21H29N7O14P2 + Lipoamide_C8H15NOS2  (cytosol)
   Genes: BIFADO_01971

15. phosphoglycerate dehydrogenase, EC 1.1.1.95
   NAD+_C21H27N7O14P2 + 3-Phospho-D-glycerate_C3H7O7P => H+ + NADH_C21H29N7O14P2 + 3-Phosphohydroxypyruvate_C3H5O7P  (cytosol)
   Genes: BIFADO_02213

16. phosphoserine transaminase, EC 2.6.1.52
   L-Glutamate_C5H9NO4 + 3-Phosphohydroxypyruvate_C3H5O7P => 2-Oxoglutarate_C5H6O5 + O-Phospho-L-Serine_C3H8NO6P  (cytosol)
   Genes: BIFADO_00646

Subsystem: Glycine and Serine and Threonine